A KEGG organism pathway
Organism: Thalassomonas actiniarum (Prokaryotes > Bacteria > other Gammaproteobacteria > Thalassomonas) (part 1 of 2)
Projected from a reference pathway through KEGG orthologs, so not all of it need apply to this organism.

Reaction sequence 1:
Step 1: L-Glutamate => L-Glutamyl-tRNA(Glu). tRNA(Glu) + L-Glutamate + ATP <=> L-Glutamyl-tRNA(Glu) + Diphosphate + AMP (R05578, EC 6.1.1.17). Catalysed by glutamyl-tRNA synthetase: gltX (SG35_011920).
Step 2: L-Glutamyl-tRNA(Glu) => (S)-4-Amino-5-oxopentanoate. L-Glutamyl-tRNA(Glu) + NADPH + H+ <=> (S)-4-Amino-5-oxopentanoate + tRNA(Glu) + NADP+ (R04109, EC 1.2.1.70). Catalysed by glutamyl-tRNA reductase: SG35_020775.
Step 3: (S)-4-Amino-5-oxopentanoate => 5-Aminolevulinate. 5-Aminolevulinate <=> (S)-4-Amino-5-oxopentanoate (R02272, EC 5.4.3.8). Catalysed by glutamate-1-semialdehyde 2,1-aminomutase: SG35_008580, hemL (SG35_023505).
Step 4: 5-Aminolevulinate => Porphobilinogen. 2 5-Aminolevulinate <=> Porphobilinogen + 2 H2O (R00036, EC 4.2.1.24). Catalysed by porphobilinogen synthase: hemB (SG35_028020).
Step 5: Porphobilinogen => Hydroxymethylbilane. 4 Porphobilinogen + H2O <=> Hydroxymethylbilane + 4 Ammonia (R00084, EC 2.5.1.61). Catalysed by hydroxymethylbilane synthase: hemC (SG35_027955).
Step 6: Hydroxymethylbilane => Uroporphyrinogen III. Hydroxymethylbilane <=> Uroporphyrinogen III + H2O (R03165, EC 4.2.1.75). Catalysed by uroporphyrinogen-III synthase: SG35_027960.
Step 7: Uroporphyrinogen III => Coproporphyrinogen III. Uroporphyrinogen III <=> Coproporphyrinogen III + 4 CO2 (R03197, EC 4.1.1.37). Catalysed by uroporphyrinogen decarboxylase: hemE (SG35_026755).
Step 8: Coproporphyrinogen III => Protoporphyrinogen IX. Coproporphyrinogen III + Oxygen <=> Protoporphyrinogen IX + 2 CO2 + 2 H2O (R03220, EC 1.3.3.3). Catalysed by coproporphyrinogen III oxidase: hemF (SG35_000110). Alternatively: Coproporphyrinogen III + 2 S-Adenosyl-L-methionine <=> Protoporphyrinogen IX + 2 CO2 + 2 L-Methionine + 2 5'-Deoxyadenosine (R06895, EC 1.3.98.3). Catalysed by oxygen-independent coproporphyrinogen III oxidase: hemN (SG35_001650).
Step 9: Protoporphyrinogen IX => Protoporphyrin. Protoporphyrinogen IX + 3 Acceptor <=> Protoporphyrin + 3 Reduced acceptor (R12605, EC 1.3.99.-). Catalysed by protoporphyrinogen IX oxidase: hemJ (SG35_023495).
Step 10: Protoporphyrin => Heme. Protoporphyrin + Fe2+ <=> Heme + 2 H+ (R00310, EC 4.98.1.1). Catalysed by protoporphyrin/coproporphyrin ferrochelatase: SG35_025985.

Reaction sequence 2:
Step 1: GTP => 2,5-Diamino-6-(5-phospho-D-ribosylamino)pyrimidin-4(3H)-one. GTP + 4 H2O <=> Formate + 2,5-Diamino-6-(5-phospho-D-ribosylamino)pyrimidin-4(3H)-one + 2 Orthophosphate (R00425, EC 3.5.4.25). Catalysed by GTP cyclohydrolase II: ribA (SG35_018645); 3,4-dihydroxy 2-butanone 4-phosphate synthase / GTP cyclohydrolase II: ribB (SG35_005565).
Step 2: 2,5-Diamino-6-(5-phospho-D-ribosylamino)pyrimidin-4(3H)-one => 5-Amino-6-(5'-phosphoribosylamino)uracil. 2,5-Diamino-6-(5-phospho-D-ribosylamino)pyrimidin-4(3H)-one + H2O <=> 5-Amino-6-(5'-phosphoribosylamino)uracil + Ammonia (R03459, EC 3.5.4.26). Catalysed by diaminohydroxyphosphoribosylaminopyrimidine deaminase / 5-amino-6-(5-phosphoribosylamino)uracil reductase: ribD (SG35_005555).
Step 3: 5-Amino-6-(5'-phosphoribosylamino)uracil => 5-Amino-6-(5'-phospho-D-ribitylamino)uracil. 5-Amino-6-(5'-phospho-D-ribitylamino)uracil + NADP+ <=> 5-Amino-6-(5'-phosphoribosylamino)uracil + NADPH + H+ (R03458, EC 1.1.1.193). Catalysed by diaminohydroxyphosphoribosylaminopyrimidine deaminase / 5-amino-6-(5-phosphoribosylamino)uracil reductase: ribD.
Step 4: 5-Amino-6-(5'-phospho-D-ribitylamino)uracil => 5-Amino-6-(1-D-ribitylamino)uracil. 5-Amino-6-(5'-phospho-D-ribitylamino)uracil + H2O <=> 5-Amino-6-(1-D-ribitylamino)uracil + Orthophosphate (R07280, EC 3.1.3.104). Catalysed by FMN hydrolase / 5-amino-6-(5-phospho-D-ribitylamino)uracil phosphatase: SG35_027925.
Step 5: New starting compound: D-Ribulose 5-phosphate => L-3,4-Dihydroxybutan-2-one 4-phosphate. D-Ribulose 5-phosphate <=> L-3,4-Dihydroxybutan-2-one 4-phosphate + Formate (R07281, EC 4.1.99.12). Catalysed by 3,4-dihydroxy 2-butanone 4-phosphate synthase: ribB (SG35_006315); 3,4-dihydroxy 2-butanone 4-phosphate synthase / GTP cyclohydrolase II: ribB.
Step 6: 5-Amino-6-(1-D-ribitylamino)uracil + L-3,4-Dihydroxybutan-2-one 4-phosphate => 6,7-Dimethyl-8-(D-ribityl)lumazine. 5-Amino-6-(1-D-ribitylamino)uracil + L-3,4-Dihydroxybutan-2-one 4-phosphate <=> 6,7-Dimethyl-8-(D-ribityl)lumazine + 2 H2O + Orthophosphate (R04457, EC 2.5.1.78). Catalysed by 6,7-dimethyl-8-ribityllumazine synthase: ribE (SG35_007875).
Step 7: 6,7-Dimethyl-8-(D-ribityl)lumazine => Riboflavin. 2 6,7-Dimethyl-8-(D-ribityl)lumazine <=> Riboflavin + 5-Amino-6-(1-D-ribitylamino)uracil (R00066, EC 2.5.1.9). Catalysed by riboflavin synthase: SG35_005560, SG35_015680.
Step 8: Riboflavin => FMN. ATP + Riboflavin <=> ADP + FMN (R00549, EC 2.7.1.26). Catalysed by riboflavin kinase / FMN adenylyltransferase: ribF (SG35_022210).
Step 9: FMN => FAD. ATP + FMN <=> Diphosphate + FAD (R00161, EC 2.7.7.2). Catalysed by riboflavin kinase / FMN adenylyltransferase: ribF.

Reaction sequence 3:
Step 1: Chorismate <=> 4-Hydroxybenzoate. 4-Hydroxybenzoate + Pyruvate <=> Chorismate (R01302, EC 4.1.3.40). Catalysed by chorismate lyase: SG35_027525.
Step 2: 4-Hydroxybenzoate + all-trans-Polyprenyl diphosphate => 4-Hydroxy-3-polyprenylbenzoate. all-trans-Polyprenyl diphosphate + 4-Hydroxybenzoate <=> 4-Hydroxy-3-polyprenylbenzoate + Diphosphate (R05000, EC 2.5.1.39). Catalysed by 4-hydroxybenzoate polyprenyltransferase: ubiA (SG35_027520).
Step 3: 4-Hydroxy-3-polyprenylbenzoate => 2-Polyprenylphenol. 2-Polyprenylphenol + CO2 <=> 4-Hydroxy-3-polyprenylbenzoate (R04985, EC 4.1.1.98). Catalysed by 4-hydroxy-3-polyprenylbenzoate decarboxylase: ubiD (SG35_027990); flavin prenyltransferase: SG35_026215.
Step 4: 2-Polyprenylphenol => 2-Polyprenyl-6-hydroxyphenol. 2-Polyprenylphenol + NADPH + H+ + Oxygen <=> 2-Polyprenyl-6-hydroxyphenol + NADP+ + H2O (R08768, EC 1.14.13.240). Catalysed by 2-polyprenylphenol 6-hydroxylase: SG35_021795.
Step 5: 2-Polyprenyl-6-hydroxyphenol => 2-Polyprenyl-6-methoxyphenol. 2-Polyprenyl-6-hydroxyphenol + S-Adenosyl-L-methionine <=> 2-Polyprenyl-6-methoxyphenol + S-Adenosyl-L-homocysteine (R08769, EC 2.1.1.222). Catalysed by 2-polyprenyl-6-hydroxyphenyl methylase / 3-demethylubiquinone-9 3-methyltransferase: ubiG (SG35_015885).
Step 6: 2-Polyprenyl-6-methoxyphenol => 2-Methoxy-6-all-trans-polyprenyl-1,4-benzoquinol. 2-Polyprenyl-6-methoxyphenol + Oxygen <=> 2-Methoxy-6-all-trans-polyprenyl-1,4-benzoquinol + H2O (R12658, EC 1.14.13.-). Catalysed by 2-octaprenyl-6-methoxyphenol hydroxylase: ubiH (SG35_021800).
Step 7: 2-Methoxy-6-all-trans-polyprenyl-1,4-benzoquinol => 5-Methoxy-2-methyl-3-(all-trans-polyprenyl)benzene-1,4-diol. S-Adenosyl-L-methionine + 2-Methoxy-6-all-trans-polyprenyl-1,4-benzoquinol <=> S-Adenosyl-L-homocysteine + 5-Methoxy-2-methyl-3-(all-trans-polyprenyl)benzene-1,4-diol (R09737, EC 2.1.1.201). Catalysed by demethylmenaquinone methyltransferase / 2-methoxy-6-polyprenyl-1,4-benzoquinol methylase: ubiE (SG35_027735).
Step 8: 5-Methoxy-2-methyl-3-(all-trans-polyprenyl)benzene-1,4-diol => 3-Demethylubiquinol. 5-Methoxy-2-methyl-3-(all-trans-polyprenyl)benzene-1,4-diol + Reduced acceptor + Oxygen <=> 3-Demethylubiquinol + Acceptor + H2O (R12067, EC 1.14.99.60). Catalysed by 3-demethoxyubiquinol 3-hydroxylase: SG35_020860; 3-demethoxyubiquinol 3-hydroxylase: SG35_019280.
Step 9: 3-Demethylubiquinol => Ubiquinol. S-Adenosyl-L-methionine + 3-Demethylubiquinol <=> S-Adenosyl-L-homocysteine + Ubiquinol (R12657, EC 2.1.1.64). Catalysed by 2-polyprenyl-6-hydroxyphenyl methylase / 3-demethylubiquinone-9 3-methyltransferase: ubiG.

Reaction sequence 4:
Step 1: L-Glutamyl-tRNA(Glu) => (S)-4-Amino-5-oxopentanoate. Reaction R04109 (SG35_020775), as in step 2 of reaction sequence 1.
Step 2: (S)-4-Amino-5-oxopentanoate => 5-Aminolevulinate. Reaction R02272 (SG35_008580, hemL), as in step 3 of reaction sequence 1.
Step 3: 5-Aminolevulinate => Porphobilinogen. Reaction R00036 (hemB), as in step 4 of reaction sequence 1.
Step 4: Porphobilinogen => Hydroxymethylbilane. Reaction R00084 (hemC), as in step 5 of reaction sequence 1.
Step 5: Hydroxymethylbilane => Uroporphyrinogen III. Reaction R03165 (SG35_027960), as in step 6 of reaction sequence 1.
Step 6: Uroporphyrinogen III => Precorrin 2. 2 S-Adenosyl-L-methionine + Uroporphyrinogen III <=> 2 S-Adenosyl-L-homocysteine + Precorrin 2 (R03194, EC 2.1.1.107). Catalysed by uroporphyrin-III C-methyltransferase / precorrin-2 dehydrogenase / sirohydrochlorin ferrochelatase: SG35_003385, cobA (SG35_026350); uroporphyrin-III C-methyltransferase: cobA (SG35_005415), cobA (SG35_013110); uroporphyrin-III C-methyltransferase: SG35_027965.
Step 7: Precorrin 2 => Sirohydrochlorin. Precorrin 2 + NAD+ <=> Sirohydrochlorin + NADH + H+ (R03947, EC 1.3.1.76). Catalysed by uroporphyrin-III C-methyltransferase / precorrin-2 dehydrogenase / sirohydrochlorin ferrochelatase: SG35_003385, cobA.
Step 8: Sirohydrochlorin => Siroheme. Siroheme + 2 H+ <=> Fe2+ + Sirohydrochlorin (R02864, EC 4.99.1.4). Catalysed by uroporphyrin-III C-methyltransferase / precorrin-2 dehydrogenase / sirohydrochlorin ferrochelatase: SG35_003385, cobA.

Reaction sequence 5:
Step 1: L-Tryptophan => L-Formylkynurenine. L-Tryptophan + Oxygen <=> L-Formylkynurenine (R00678, EC 1.13.11.11). Catalysed by tryptophan 2,3-dioxygenase: kynA (SG35_010875).
Step 2: L-Formylkynurenine => L-Kynurenine. L-Formylkynurenine + H2O <=> Formate + L-Kynurenine (R01959, EC 3.5.1.9). Catalysed by arylformamidase: SG35_010885, SG35_012205, SG35_031340.
Step 3: L-Kynurenine => 3-Hydroxy-L-kynurenine. L-Kynurenine + Oxygen + NADPH + H+ <=> 3-Hydroxy-L-kynurenine + NADP+ + H2O (R01960, EC 1.14.13.9). Catalysed by kynurenine 3-monooxygenase: SG35_010870.
Step 4: 3-Hydroxy-L-kynurenine => 3-Hydroxyanthranilate. 3-Hydroxy-L-kynurenine + H2O <=> 3-Hydroxyanthranilate + L-Alanine (R02668, EC 3.7.1.3). Catalysed by kynureninase: kynU (SG35_010865).
Step 5: 3-Hydroxyanthranilate => 2-Amino-3-carboxymuconate semialdehyde. 3-Hydroxyanthranilate + Oxygen <=> 2-Amino-3-carboxymuconate semialdehyde (R02665, EC 1.13.11.6). Catalysed by 3-hydroxyanthranilate 3,4-dioxygenase: SG35_010855.
Step 6: 2-Amino-3-carboxymuconate semialdehyde => Quinolinate. Quinolinate + H2O <=> 2-Amino-3-carboxymuconate semialdehyde (R04293). Non-enzymatic.
Step 7: Quinolinate => Nicotinate D-ribonucleotide. Nicotinate D-ribonucleotide + Diphosphate + CO2 <=> Quinolinate + 5-Phospho-alpha-D-ribose 1-diphosphate (R03348, EC 2.4.2.19). Catalysed by nicotinate-nucleotide pyrophosphorylase (carboxylating): nadC (SG35_024765).
Step 8: Nicotinate D-ribonucleotide => Deamino-NAD+. ATP + Nicotinate D-ribonucleotide <=> Diphosphate + Deamino-NAD+ (R03005, EC 2.7.7.18). Catalysed by nicotinate-nucleotide adenylyltransferase: nadD (SG35_008120).
Step 9: Deamino-NAD+ => NAD+. ATP + Deamino-NAD+ + Ammonia <=> AMP + Diphosphate + NAD+ (R00189, EC 6.3.1.5). Catalysed by NAD+ synthase: nadE (SG35_022150).

Reaction sequence 6:
Step 1: Chorismate <=> 4-Hydroxybenzoate. Reaction R01302 (SG35_027525), as in step 1 of reaction sequence 3.
Step 2: 4-Hydroxybenzoate + all-trans-Polyprenyl diphosphate => 4-Hydroxy-3-polyprenylbenzoate. Reaction R05000 (ubiA), as in step 2 of reaction sequence 3.
Step 3: 4-Hydroxy-3-polyprenylbenzoate => 2-Polyprenylphenol. Reaction R04985 (ubiD, SG35_026215), as in step 3 of reaction sequence 3.
Step 4: 2-Polyprenylphenol => 2-Polyprenyl-6-hydroxyphenol. 2-Polyprenylphenol + Prephenate + Acceptor <=> 2-Polyprenyl-6-hydroxyphenol + Phenylpyruvate + CO2 + Reduced acceptor (R13439, EC 1.97.1.15). Catalysed by 2-(all-trans-polyprenyl)phenol 6-hydroxylase (prephenate) UbiU: SG35_010045; 2-(all-trans-polyprenyl)phenol 6-hydroxylase (prephenate) UbiV: SG35_010050.
Step 5: 2-Polyprenyl-6-hydroxyphenol => 2-Polyprenyl-6-methoxyphenol. Reaction R08769 (ubiG), as in step 5 of reaction sequence 3.
Step 6: 2-Polyprenyl-6-methoxyphenol => 2-Methoxy-6-all-trans-polyprenyl-1,4-benzoquinol. 2-Polyprenyl-6-methoxyphenol + Prephenate + Acceptor <=> 2-Methoxy-6-all-trans-polyprenyl-1,4-benzoquinol + Phenylpyruvate + CO2 + Reduced acceptor (R13440, EC 1.97.1.15). Catalysed by 2-(all-trans-polyprenyl)phenol 6-hydroxylase (prephenate) UbiU: SG35_010045; 2-(all-trans-polyprenyl)phenol 6-hydroxylase (prephenate) UbiV: SG35_010050.
Step 7: 2-Methoxy-6-all-trans-polyprenyl-1,4-benzoquinol => 5-Methoxy-2-methyl-3-(all-trans-polyprenyl)benzene-1,4-diol. Reaction R09737 (ubiE), as in step 7 of reaction sequence 3.
Step 8: 5-Methoxy-2-methyl-3-(all-trans-polyprenyl)benzene-1,4-diol => 3-Demethylubiquinol. 5-Methoxy-2-methyl-3-(all-trans-polyprenyl)benzene-1,4-diol + Prephenate + Acceptor <=> 3-Demethylubiquinol + Phenylpyruvate + CO2 + Reduced acceptor (R13441, EC 1.97.1.15). Catalysed by 2-(all-trans-polyprenyl)phenol 6-hydroxylase (prephenate) UbiU: SG35_010045; 2-(all-trans-polyprenyl)phenol 6-hydroxylase (prephenate) UbiV: SG35_010050.
Step 9: 3-Demethylubiquinol => Ubiquinol. Reaction R12657 (ubiG), as in step 9 of reaction sequence 3.

Reaction sequence 7 (genes listed for only part of it):
Step 1: GTP => Formamidopyrimidine nucleoside triphosphate. GTP + H2O <=> Formamidopyrimidine nucleoside triphosphate (R00428, EC 3.5.4.16). Catalysed by GTP cyclohydrolase IA: folE (SG35_023200); GTP cyclohydrolase IB: SG35_002295.
Step 2: Formamidopyrimidine nucleoside triphosphate => 2,5-Diaminopyrimidine nucleoside triphosphate. Formamidopyrimidine nucleoside triphosphate + H2O <=> 2,5-Diaminopyrimidine nucleoside triphosphate + Formate (R05046, EC 3.5.4.16). Catalysed by GTP cyclohydrolase IA: folE; GTP cyclohydrolase IB: SG35_002295.
Step 3: 2,5-Diaminopyrimidine nucleoside triphosphate <=> 2,5-Diamino-6-(5'-triphosphoryl-3',4'-trihydroxy-2'-oxopentyl)-amino-4-oxopyrimidine (R05048, EC 3.5.4.16). Catalysed by GTP cyclohydrolase IA: folE; GTP cyclohydrolase IB: SG35_002295.
Step 4: 2,5-Diamino-6-(5'-triphosphoryl-3',4'-trihydroxy-2'-oxopentyl)-amino-4-oxopyrimidine => 7,8-Dihydroneopterin 3'-triphosphate. 7,8-Dihydroneopterin 3'-triphosphate + H2O <=> 2,5-Diamino-6-(5'-triphosphoryl-3',4'-trihydroxy-2'-oxopentyl)-amino-4-oxopyrimidine (R04639, EC 3.5.4.16). Catalysed by GTP cyclohydrolase IA: folE; GTP cyclohydrolase IB: SG35_002295.
Step 5: 7,8-Dihydroneopterin 3'-triphosphate => Dihydroneopterin phosphate. Reaction R04638. No gene is listed for this step.
Step 6: Dihydroneopterin phosphate => 7,8-Dihydroneopterin. Reaction R04621. No gene is listed for this step.
Alternative to steps 5-6: 7,8-Dihydroneopterin 3'-triphosphate => 7,8-Dihydroneopterin. 7,8-Dihydroneopterin 3'-triphosphate + 3 H2O <=> 7,8-Dihydroneopterin + 3 Orthophosphate (R04620, EC 3.1.3.1). Catalysed by alkaline phosphatase: SG35_012250; alkaline phosphatase D: SG35_014950.
Step 7: 7,8-Dihydroneopterin => 6-(Hydroxymethyl)-7,8-dihydropterin. 7,8-Dihydroneopterin <=> Glycolaldehyde + 6-(Hydroxymethyl)-7,8-dihydropterin (R03504, EC 4.1.2.25). Catalysed by 7,8-dihydroneopterin aldolase/epimerase/oxygenase: folB (SG35_004110).
Step 8: 6-(Hydroxymethyl)-7,8-dihydropterin => 6-Hydroxymethyl-7,8-dihydropterin diphosphate. ATP + 6-(Hydroxymethyl)-7,8-dihydropterin <=> AMP + 6-Hydroxymethyl-7,8-dihydropterin diphosphate (R03503, EC 2.7.6.3). Catalysed by 2-amino-4-hydroxy-6-hydroxymethyldihydropteridine diphosphokinase: folK (SG35_004115), folK (SG35_023185), folK (SG35_023615).
Step 9: From the product of step 7: 6-(Hydroxymethyl)-7,8-dihydropterin => Dihydropteroate. 6-(Hydroxymethyl)-7,8-dihydropterin + 4-Aminobenzoate <=> Dihydropteroate + H2O (R03066, EC 2.5.1.15). Catalysed by dihydropteroate synthase: folP (SG35_011680).
Step 10: From the product of step 8: 6-Hydroxymethyl-7,8-dihydropterin diphosphate => Dihydropteroate. 6-Hydroxymethyl-7,8-dihydropterin diphosphate + 4-Aminobenzoate <=> Diphosphate + Dihydropteroate (R03067, EC 2.5.1.15). Catalysed by dihydropteroate synthase: folP.
Step 11: Dihydropteroate => Dihydrofolate. ATP + Dihydropteroate + L-Glutamate <=> ADP + Orthophosphate + Dihydrofolate (R02237, EC 6.3.2.12, 6.3.2.17). Catalysed by dihydrofolate synthase / folylpolyglutamate synthase: folC (SG35_009635).
Step 12: Dihydrofolate <=> Tetrahydrofolate. Tetrahydrofolate + NAD+ <=> Dihydrofolate + NADH + H+ (R00936, EC 1.5.1.3). Catalysed by dihydrofolate reductase: folA (SG35_002490). Alternatively: Tetrahydrofolate + NADP+ <=> Dihydrofolate + NADPH + H+ (R00939, EC 1.5.1.3). Catalysed by dihydrofolate reductase: folA.

Reaction sequence 8:
Step 1: D-Erythrose 4-phosphate <=> 4-Phospho-D-erythronate. D-Erythrose 4-phosphate + NAD+ + H2O <=> 4-Phospho-D-erythronate + NADH + H+ (R01825, EC 1.2.1.72). Catalysed by D-erythrose 4-phosphate dehydrogenase: epd (SG35_007310).
Step 2: 4-Phospho-D-erythronate <=> 2-Oxo-3-hydroxy-4-phosphobutanoate. 4-Phospho-D-erythronate + NAD+ <=> 2-Oxo-3-hydroxy-4-phosphobutanoate + NADH + H+ (R04210, EC 1.1.1.290). Catalysed by erythronate-4-phosphate dehydrogenase: SG35_009610.
Step 3: 2-Oxo-3-hydroxy-4-phosphobutanoate <=> O-Phospho-4-hydroxy-L-threonine. O-Phospho-4-hydroxy-L-threonine + 2-Oxoglutarate <=> 2-Oxo-3-hydroxy-4-phosphobutanoate + L-Glutamate (R05085, EC 2.6.1.52). Catalysed by phosphoserine aminotransferase: serC (SG35_015870).
Step 4: O-Phospho-4-hydroxy-L-threonine => 2-Amino-3-oxo-4-phosphonooxybutyrate. O-Phospho-4-hydroxy-L-threonine + NAD+ <=> 2-Amino-3-oxo-4-phosphonooxybutyrate + NADH + H+ (R05681, EC 1.1.1.262). Catalysed by 4-hydroxythreonine-4-phosphate dehydrogenase: pdxA (SG35_002515).
Step 5: 2-Amino-3-oxo-4-phosphonooxybutyrate => 3-Amino-2-oxopropyl phosphate. 2-Amino-3-oxo-4-phosphonooxybutyrate <=> 3-Amino-2-oxopropyl phosphate + CO2 (R07406, EC 1.1.1.262). Catalysed by 4-hydroxythreonine-4-phosphate dehydrogenase: pdxA.
Step 6: 3-Amino-2-oxopropyl phosphate => Pyridoxine phosphate. 3-Amino-2-oxopropyl phosphate + 1-Deoxy-D-xylulose 5-phosphate <=> Pyridoxine phosphate + Orthophosphate + 2 H2O (R05838, EC 2.6.99.2). Catalysed by pyridoxine 5-phosphate synthase: pdxJ (SG35_005075).
Step 7: Pyridoxine phosphate => Pyridoxal phosphate. Pyridoxine phosphate + Oxygen <=> Hydrogen peroxide + Pyridoxal phosphate (R00278, EC 1.4.3.5). Catalysed by pyridoxamine 5'-phosphate oxidase: pdxH (SG35_004810).

Reaction sequence 9:
Step 1: UMP <=> UDP. ATP + UMP <=> ADP + UDP (R00158, EC 2.7.4.22). Catalysed by uridylate kinase: pyrH (SG35_020605).
Step 2: UDP <=> UTP. ATP + UDP <=> ADP + UTP (R00156, EC 2.7.4.6). Catalysed by nucleoside-diphosphate kinase: ndk (SG35_004350).
Step 3: UTP => CTP. ATP + UTP + Ammonia <=> ADP + Orthophosphate + CTP (R00571, EC 6.3.4.2). Catalysed by CTP synthase: SG35_005135. Alternatively: ATP + UTP + L-Glutamine + H2O <=> ADP + Orthophosphate + CTP + L-Glutamate (R00573, EC 6.3.4.2). Catalysed by CTP synthase: SG35_005135.
Step 4: CTP <=> CDP. ATP + CDP <=> ADP + CTP (R00570, EC 2.7.4.6). Catalysed by nucleoside-diphosphate kinase: ndk.

Reaction sequence 10:
Step 1: L-Aspartate => Iminoaspartate. L-Aspartate + Oxygen <=> Iminoaspartate + Hydrogen peroxide (R00481, EC 1.4.3.16). Catalysed by L-aspartate oxidase: nadB (SG35_005025).
Step 2: Iminoaspartate => Quinolinate. Quinolinate + 2 H2O + Orthophosphate <=> Iminoaspartate + Glycerone phosphate (R04292, EC 2.5.1.72). Catalysed by quinolinate synthase: nadA (SG35_018790).
Step 3: Quinolinate => Nicotinate D-ribonucleotide. Reaction R03348 (nadC), as in step 7 of reaction sequence 5.
Step 4: Nicotinate D-ribonucleotide => Deamino-NAD+. Reaction R03005 (nadD), as in step 8 of reaction sequence 5.
Step 5: Deamino-NAD+ => NAD+. Reaction R00189 (nadE), as in step 9 of reaction sequence 5.

Reaction sequence 11:
Step 1: Pantothenate => D-4'-Phosphopantothenate. ATP + Pantothenate <=> ADP + D-4'-Phosphopantothenate (R03018, EC 2.7.1.33). Catalysed by type III pantothenate kinase: SG35_026690.
Step 2: D-4'-Phosphopantothenate => (R)-4'-Phosphopantothenoyl-L-cysteine. CTP + D-4'-Phosphopantothenate + L-Cysteine <=> CMP + Diphosphate + (R)-4'-Phosphopantothenoyl-L-cysteine (R04231, EC 6.3.2.5). Catalysed by phosphopantothenoylcysteine decarboxylase / phosphopantothenate---cysteine ligase: coaBC (SG35_027625).
Step 3: (R)-4'-Phosphopantothenoyl-L-cysteine => Pantetheine 4'-phosphate. (R)-4'-Phosphopantothenoyl-L-cysteine <=> Pantetheine 4'-phosphate + CO2 (R03269, EC 4.1.1.36). Catalysed by phosphopantothenoylcysteine decarboxylase / phosphopantothenate---cysteine ligase: coaBC.
Step 4: Pantetheine 4'-phosphate => Dephospho-CoA. ATP + Pantetheine 4'-phosphate <=> Diphosphate + Dephospho-CoA (R03035, EC 2.7.7.3). Catalysed by pantetheine-phosphate adenylyltransferase: coaD (SG35_027580).
Step 5: Dephospho-CoA => CoA. ATP + Dephospho-CoA <=> ADP + CoA (R00130, EC 2.7.1.24). Catalysed by dephospho-CoA kinase: coaE (SG35_024790).

Reaction sequence 12:
Step 1: Pimeloyl-[acyl-carrier protein] => 8-Amino-7-oxononanoate. Pimeloyl-[acyl-carrier protein] + L-Alanine <=> 8-Amino-7-oxononanoate + Acyl-carrier protein + CO2 (R10124, EC 2.3.1.47). Catalysed by 8-amino-7-oxononanoate synthase: SG35_013655.
Step 2: New starting compound: Pimeloyl-CoA => 8-Amino-7-oxononanoate. Pimeloyl-CoA + L-Alanine <=> 8-Amino-7-oxononanoate + CoA + CO2 (R03210, EC 2.3.1.47). Catalysed by 8-amino-7-oxononanoate synthase: SG35_013655.
Step 3: 8-Amino-7-oxononanoate => 7,8-Diaminononanoate. S-Adenosyl-L-methionine + 8-Amino-7-oxononanoate <=> S-Adenosyl-4-methylthio-2-oxobutanoate + 7,8-Diaminononanoate (R03231, EC 2.6.1.62). Catalysed by adenosylmethionine---8-amino-7-oxononanoate aminotransferase: bioA (SG35_013645).

This pathway is Biosynthesis of cofactors - Thalassomonas actiniarum.
KEGG pathway tact01240
Class: Pathway map
